One subsystem of BF (cumbof/muODE), a genome-scale metabolic model of an organism or community that the file does not name: 5 reactions and 2 genes.

1. L-Threonine:NAD+ oxidoreductase, EC 1.1.1.103
   NAD + L-Threonine => H+ + NADH + L-2-Amino-acetoacetate  (cytosol)
   Genes: CR626927_1_203

2. Tyramine:oxygen oxidoreductase(deaminating)(flavin-containing), EC 1.4.3.4
   H2O + O2 + Tyramine => H2O2 + NH3 + 4-Hydroxyphenylacetaldehyde  (cytosol)
   Genes: CR626927_1_1288

3. Aminoacetone:oxygen oxidoreductase(deaminating)(flavin-containing), EC 1.4.3.4
   H2O + O2 + Aminoacetone => H2O2 + NH3 + 2-Oxopropanal  (cytosol)
   Genes: CR626927_1_1288

4. Phenethylamine:oxygen oxidoreductase (deaminating), EC 1.4.3.4
   H2O + O2 + Phenethylamine => H2O2 + NH3 + alpha-Tolualdehyde  (cytosol)
   Genes: CR626927_1_1288

5. 4-(2-Aminoethyl)-1,2-benzenediol:oxygen oxidoreductase(deaminating)(flavin-containing), EC 1.4.3.4
   H2O + O2 + Dopamine => H2O2 + NH3 + Protocatechuatealdehyde  (cytosol)
   Genes: CR626927_1_1288

Subsystem: L-threonine degradation III (to methylglyoxal)